De Novo Triacylglycerol Biosynthesis TG(22:0/20:3(8Z,11Z,14Z)/20:2(11Z,14Z)) (SMP0036244, PW037146)

Organism: Homo sapiens
Category: Metabolic

Description:
A triglyceride (TG, triacylglycerol, TAG, or triacylglyceride) is an ester derived from glycerol and three fatty acids. Triglycerides are the main constituents of body fat in humans and other animals, as well as vegetable fat. They are also present in the blood to enable the bidirectional transference of adipose fat and blood glucose from the liver, and are a major component of human skin oils. (Wikipedia) De novo biosynthesis of triglycerides is also known as the phosphatidic acid pathway, and it is mainly associated with the liver and adipose tissue. All membrane-localized enzymes are coloured dark green in the image. First, dihydroxyacetone phosphate (or glycerone phosphate) from glycolysis is used by the cytosolic enzyme glycerol-3-phosphate dehydrogenase [NAD(+)] to synthesize sn-glycerol 3-phosphate. Second, the mitochondrial outer membrane enzyme glycerol-3-phosphate acyltransferase esterifies an acyl-group to the sn-1 position of sn-glycerol 3-phosphate to form 1-acyl-sn-glycerol 3-phosphate (lysophosphatidic acid or LPA). The next three steps are localized to the endoplasmic reticulum membrane. The enzyme 1-acyl-sn-glycerol-3-phosphate acyltransferase converts LPA into phosphatidic acid (1,2-diacyl-sn-glycerol 3-phosphate) by esterifying an acyl-group to the sn-2 position of the glycerol backbone. Next, magnesium-dependent phosphatidate phosphatase catalyzes the conversion of phosphatidic acid into diacylglycerol. Last, the enzyme diacylglycerol O-acyltransferase synthesizes triacylglycerol from diacylglycerol and a fatty acyl-CoA.

Reactions:
1. NADH + Dihydroxyacetone phosphate + Hydrogen Ion => NAD + Glycerol 3-phosphate; catalyst: Glycerol-3-phosphate dehydrogenase [NAD(+)], cytoplasmic (GPD1)
2. Docosanoyl-CoA + Glycerol 3-phosphate => Coenzyme A + LPA(22:0/0:0); catalyst: Glycerol-3-phosphate acyltransferase 1, mitochondrial (GPAM)
3. Dihomo-gamma-Linolenoyl-CoA + LPA(22:0/0:0) => Coenzyme A + PA(22:0/20:3(8Z,11Z,14Z)); catalyst: 1-acyl-sn-glycerol-3-phosphate acyltransferase alpha (AGPAT1)
4. Water + PA(22:0/20:3(8Z,11Z,14Z)) => DG(22:0/20:3(8Z,11Z,14Z)/0:0) + Phosphate; catalyst: Phosphatidate phosphatase LPIN1 (LPIN1)
5. Eicosadienoyl-CoA + DG(22:0/20:3(8Z,11Z,14Z)/0:0) => Coenzyme A + TG(22:0/20:3(8Z,11Z,14Z)/20:2(11Z,14Z)); catalyst: Diacylglycerol O-acyltransferase 1 (DGAT1)

Linked pathways:
Glycolysis via Dihydroxyacetone phosphate

Proteins:
Glycerol-3-phosphate acyltransferase 1, mitochondrial (GPAM, Q9HCL2); Glycerol-3-phosphate dehydrogenase [NAD(+)], cytoplasmic (GPD1, P21695); 1-acyl-sn-glycerol-3-phosphate acyltransferase alpha (AGPAT1, Q99943); Diacylglycerol O-acyltransferase 1 (DGAT1, O75907); Phosphatidate phosphatase LPIN1 (LPIN1, Q14693)

Metabolites:
Coenzyme A; DG(22:0/20:3(8Z,11Z,14Z)/0:0); Dihomo-gamma-Linolenoyl-CoA; Dihydroxyacetone phosphate; Docosanoyl-CoA; Eicosadienoyl-CoA; Glycerol 3-phosphate; Hydrogen Ion; LPA(22:0/0:0); NAD; NADH; PA(22:0/20:3(8Z,11Z,14Z)); Phosphate; TG(22:0/20:3(8Z,11Z,14Z)/20:2(11Z,14Z)); Water

References:
PMID 18238778, PMID 21873652, PMID 16214399, PMID 8944226, PMID 24549054, PMID 7772607, PMID 14702039, PMID 17974005